# Cardiolipin Biosynthesis CL(18:2(9Z,11Z)/16:1(9Z)/16:0/18:1(9Z)) (SMP0656232)

Organism: Rattus norvegicus
Category: Metabolite Pathway / Metabolic
Propagated by homology from SMP0216448

## Summary
Cardiolipin (CL) is an important component of the inner mitochondrial membrane where it constitutes about 20% of the total lipid composition. It is essential for the optimal function of numerous enzymes that are involved in mitochondrial energy metabolism (Wikipedia). Cardiolipin biosynthesis occurs mainly in the mitochondria, but there also exists an alternative synthesis route for CDP-diacylglycerol that takes place in the endoplasmic reticulum. This second route may supplement this pathway. All membrane-localized enzymes are coloured dark green in the image. First, dihydroxyacetone phosphate (or glycerone phosphate) from glycolysis is used by the cytosolic enzyme glycerol-3-phosphate dehydrogenase [NAD(+)] to synthesize sn-glycerol 3-phosphate. Second, the mitochondrial outer membrane enzyme glycerol-3-phosphate acyltransferase esterifies an acyl-group to the sn-1 position of sn-glycerol 3-phosphate to form 1-acyl-sn-glycerol 3-phosphate (lysophosphatidic acid or LPA). Third, the enzyme 1-acyl-sn-glycerol-3-phosphate acyltransferase converts LPA into phosphatidic acid (PA or 1,2-diacyl-sn-glycerol 3-phosphate) by esterifying an acyl-group to the sn-2 position of the glycerol backbone. PA is then transferred to the inner mitochondrial membrane to continue cardiolipin synthesis. Fourth, magnesium-dependent phosphatidate cytidylyltransferase catalyzes the conversion of PA into CDP-diacylglycerol. Fifth, CDP-diacylglycerol--glycerol-3-phosphate 3-phosphatidyltransferase synthesizes phosphatidylglycerophosphate (PGP). Sixth, phosphatidylglycerophosphatase and protein-tyrosine phosphatase dephosphorylates PGP to form phosphatidylglycerol (PG). Last, cardiolipin synthase catalyzes the synthesis of cardiolipin by transferring a phosphatidyl group from a second CDP-diacylglycerol to PG. It requires a divalent metal cation cofactor.

## References
PMID 15057822, PMID 22673903, PMID 15489334, PMID 15632090